Elusimicrobium minutum Pei191 SEED model (ModelSEED/ProjectNotebooks): Reactions with no subsystem (part 1 of 3)
Organism: Elusimicrobium minutum Pei191
496 reactions and 236 genes.

1. EX_cpd00254_b
   Mg <->  (extracellular)

2. EX_cpd00138_b
   D-Mannose <->  (extracellular)

3. EX_cpd11582_b
   ala-L-Thr-L <->  (extracellular)

4. EX_cpd00220_b
   Riboflavin <->  (extracellular)

5. EX_cpd01080_b
   ocdca <->  (extracellular)

6. EX_cpd00073_b
   Urea <->  (extracellular)

7. EX_cpd00305_b
   Thiamin <->  (extracellular)

8. EX_cpd00971_b
   Na+ <->  (extracellular)

9. EX_cpd00067_b
   H+ <->  (extracellular)

10. EX_cpd11590_b
   met-L-ala-L <->  (extracellular)

11. EX_cpd00034_b
   Zn2+ <->  (extracellular)

12. EX_cpd00322_b
   L-Isoleucine <->  (extracellular)

13. EX_cpd15604_b
   Gly-Leu <->  (extracellular)

14. EX_cpd00149_b
   Co2+ <->  (extracellular)

15. EX_cpd00281_b
   GABA <->  (extracellular)

16. EX_cpd11580_b
   Gly-Gln <->  (extracellular)

17. EX_cpd00179_b
   Maltose <->  (extracellular)

18. EX_cpd00063_b
   Ca2+ <->  (extracellular)

19. EX_cpd11583_b
   Ala-Leu <->  (extracellular)

20. EX_cpd00001_b
   H2O <->  (extracellular)

21. EX_cpd00007_b
   O2 <->  (extracellular)

22. EX_cpd11586_b
   ala-L-glu-L <->  (extracellular)

23. EX_cpd00027_b
   D-Glucose <->  (extracellular)

24. EX_cpd00214_b
   Palmitate <->  (extracellular)

25. EX_cpd00033_b
   Glycine <->  (extracellular)

26. EX_cpd00058_b
   Cu2+ <->  (extracellular)

27. EX_cpd01012_b
   Cd2+ <->  (extracellular)

28. EX_cpd11589_b
   gly-asp-L <->  (extracellular)

29. EX_cpd15603_b
   Gly-Cys <->  (extracellular)

30. EX_cpd03847_b
   Myristic acid <->  (extracellular)

31. EX_cpd11588_b
   gly-pro-L <->  (extracellular)

32. EX_cpd00644_b
   PAN <->  (extracellular)

33. EX_cpd00011_b
   CO2 <->  (extracellular)

34. EX_cpd00531_b
   Hg2+ <->  (extracellular)

35. EX_cpd00048_b
   Sulfate <->  (extracellular)

36. EX_cpd11585_b
   L-alanylglycine <->  (extracellular)

37. EX_cpd00205_b
   K+ <->  (extracellular)

38. EX_cpd00023_b
   L-Glutamate <->  (extracellular)

39. EX_cpd11416_b
   Biomass <->  (extracellular)

40. EX_cpd11584_b
   Ala-His <->  (extracellular)

41. EX_cpd15605_b
   Gly-Phe <->  (extracellular)

42. EX_cpd00264_b
   Spermidine <->  (extracellular)

43. EX_cpd01217_b
   Xanthosine <->  (extracellular)

44. EX_cpd00156_b
   L-Valine <->  (extracellular)

45. EX_cpd00099_b
   Cl- <->  (extracellular)

46. EX_cpd11593_b
   ala-L-asp-L <->  (extracellular)

47. EX_cpd00009_b
   Phosphate <->  (extracellular)

48. EX_cpd15606_b
   Gly-Tyr <->  (extracellular)

49. EX_cpd11592_b
   gly-glu-L <->  (extracellular)

50. EX_cpd00065_b
   L-Tryptophan <->  (extracellular)

51. EX_cpd11581_b
   gly-asn-L <->  (extracellular)

52. EX_cpd10516_b
   fe3 <->  (extracellular)

53. EX_cpd00122_b
   N-Acetyl-D-glucosamine <->  (extracellular)

54. EX_cpd00393_b
   Folate <->  (extracellular)

55. EX_cpd10515_b
   Fe2+ <->  (extracellular)

56. EX_cpd04097_b
   Pb <->  (extracellular)

57. EX_cpd00030_b
   Mn2+ <->  (extracellular)

58. EX_cpd01017_b
   Cys-Gly <->  (extracellular)

59. EX_cpd11587_b
   Ala-Gln <->  (extracellular)

60. EX_cpd11591_b
   Gly-Met <->  (extracellular)

61. NADPH Quinone Reductase (Ubiquinone-8) (rxn08977), EC 1.6.99.6
   NADPH + H+ + Ubiquinone-8 -> NADP + Ubiquinol-8  (cytosol)
   Genes: peg.1181

62. PIt8 (rxn05313), EC 2.A.58.-.-
   Phosphate [extracellular] + 3 Na+ [extracellular] <-> Phosphate [cytosol] + 3 Na+ [cytosol]
   Genes: peg.488

63. FACOAL170(ISO) (rxn05252), EC 6.2.1.3
   ATP + CoA + H+ + fa11 -> PPi + AMP + fa11coa  (cytosol)
   Genes: peg.1056 or peg.1293

64. isoheptadecanoyl-1-acylglycerol-3-phosphate O-acyltransferase (rxn10214), EC 2.3.1.51
   fa11coa + 1-isoheptadecanoyl-sn-glycerol 3-phosphate -> CoA + 1,2-diisoheptadecanoyl-sn-glycerol 3-phosphate  (cytosol)
   Genes: peg.563

65. isoheptadecanoyl-phosphatidate cytidylyltransferase (rxn10220), EC 2.7.7.41
   CTP + 1,2-diisoheptadecanoyl-sn-glycerol 3-phosphate <-> PPi + CDP-1,2-diisoheptadecanoylglycerol  (cytosol)
   Genes: peg.720

66. isoheptadecanoyl-CDPdiacylglycerol:sn-glycerol-3-phosphate 3-phosphatidyltransferase (rxn10259), EC 2.7.8.5
   Glycerol-3-phosphate + CDP-1,2-diisoheptadecanoylglycerol <-> CMP + Diisoheptadecanoylphosphatidylglycerophosphate  (cytosol)
   Genes: peg.454

67. isoheptadecanoyl-Phosphatidylglycerophosphate phosphohydrolase (rxn10265), EC 3.1.3.27
   H2O + Diisoheptadecanoylphosphatidylglycerophosphate -> Phosphate + H+ + Diisoheptadecanoylphosphatidylglycerol  (cytosol)
   Genes: peg.455

68. isoheptadecanoyl-cardiolipin synthase (rxn10337)
   2 Diisoheptadecanoylphosphatidylglycerol <-> Glycerol + Isoheptadecanoylcardiolipin (B. subtilis)  (cytosol)
   Genes: peg.344 or peg.504 or peg.890

69. Glycerophosphodiester phosphodiesterase (Glycerophosphoglycerol) (rxn08669), EC 3.1.4.46
   H2O + Glycerophosphoglycerol <-> Glycerol-3-phosphate + Glycerol  (cytosol)
   Genes: peg.265

70. glycerol-3-phosphate acyltransferase (C14:1) (rxn08548), EC 2.3.1.15
   Glycerol-3-phosphate + Tetradecenoyl-ACP -> ACP + 1-tetradec-7-enoyl-sn-glycerol 3-phosphate  (cytosol)
   Genes: peg.1164 and peg.686

71. Biomass (bio00083)
   40 H2O + 40 ATP + 4.08263e-06 NAD + 3.64737e-06 NADP + 3.53757e-06 CoA + 1.53563e-05 PPi + 3.45173e-06 FAD + 1.09866e-05 Pyridoxal phosphate + 6.77369e-06 S-Adenosyl-L-methionine + 7.81128e-06 AMP + 4.914e-05 Mn2+ + 6.12858e-06 GDP + 4.158e-05 Zn2+ + 5.19751e-06 GTP + 8.39349e-06 CMP + 2.81532e-05 Sulfate + 5.63063e-06 CTP + 6.38937e-06 TPP + 4.29e-05 Cu2+ + 6.75676e-05 Ca2+ + 6.10091e-06 Tetrahydrofolate + 6.73991e-06 CDP + 7.72201e-05 Cl- + 3.003e-05 Putrescine + 7.46603e-06 GMP + 4.58085e-05 Co2+ + 5.73822e-06 10-Formyltetrahydrofolate + 6.93001e-05 K+ + 7.18804e-06 Riboflavin + 0.000112613 Mg + 1.82615e-05 Spermidine + 5.91401e-06 5-Methyltetrahydrofolate + 6.76407e-05 Bactoprenyl diphosphate + 4.82625e-05 Fe2+ + 4.82625e-05 fe3 + 0.025 DNA + 0.05 mRNA + 0.5 Protein + 7.5706e-06 ACP + 1.49844e-05 core oligosaccharide lipid A + 1.11557e-05 phosphatidylethanolamine dioctadecanoyl + 1.0725e-05 Phosphatidylglycerol dioctadecanoyl + 3.15338e-05 Peptidoglycan polymer (n subunits) + 1.15902e-05 Diisoheptadecanoylphosphatidylethanolamine + 1.15902e-05 Dianteisoheptadecanoylphosphatidylethanolamine + 1.11259e-05 Diisoheptadecanoylphosphatidylglycerol + 1.11259e-05 Dianteisoheptadecanoylphosphatidylglycerol + 5.69995e-06 Stearoylcardiolipin (B. subtilis) + 5.92698e-06 Isoheptadecanoylcardiolipin (B. subtilis) + 5.92698e-06 Anteisoheptadecanoylcardiolipin (B. subtilis) -> 40 ADP + 40 Phosphate + 40 H+ + Biomass + 7.5706e-06 apo-ACP + 3.15338e-05 Peptidoglycan polymer (n-1 subunits)  (cytosol)
   Genes: BOF

72. [Acyl-carrier-protein] 4'-pantetheine-phosphohydrolase (rxn06022), EC 3.1.4.14
   H2O + ACP <-> Phosphopantetheine + apo-ACP  (cytosol)
   Genes: GAP FILLING

73. Peptidoglycan subunit synthesis (rxn10199)
   Undecaprenyl-diphospho-N-acetylmuramoyl--N-acetylglucosamine-L-ala-D-glu-meso-2-6-diaminopimeloyl-D-ala-D-ala + Peptidoglycan polymer (n-1 subunits) <-> Bactoprenyl diphosphate + Peptidoglycan polymer (n subunits)  (cytosol)
   Genes: peg.169 or peg.881

74. 2-methylbutanoyl-CoA:[acyl-carrier-protein] transferase (rxn05358), EC 2.3.1.0
   2-Methylbutyryl-CoA + ACP <-> CoA + 2-methylbutyryl-ACP  (cytosol)
   Genes: INITIAL GAP FILLING

75. 4-methyl-3-oxo-hexanoyl-ACP:malonyl-[acyl-carrier-protein] C-acyltransferase (decarboxylating) (rxn05359), EC 2.3.1.0
   H+ + Malonyl-acyl-carrierprotein- + 2-methylbutyryl-ACP -> CO2 + ACP + 4-methyl-3-oxo-hexanoyl-ACP  (cytosol)
   Genes: INITIAL GAP FILLING

76. 3-methylbutanoyl-CoA:[acyl-carrier-protein] transferase (rxn05383), EC 2.3.1.0
   Isovaleryl-CoA + ACP <-> CoA + isovaleryl-ACP  (cytosol)
   Genes: INITIAL GAP FILLING

77. 3-methylbutanoyl-ACP:malonyl-[acyl-carrier-protein] C-acyltransferase (decarboxylating) (rxn05384), EC 2.3.1.0
   H+ + Malonyl-acyl-carrierprotein- + isovaleryl-ACP -> CO2 + ACP + 5-methyl-3-oxo-hexanoyl-ACP  (cytosol)
   Genes: INITIAL GAP FILLING

78. 14-methyl-hexa-decanoyl-ACP:[acyl-carrier-protein] transferase (rxn05452), EC 2.3.1.0
   CoA + 14-methyl-hexa-decanoyl-ACP <-> fa12coa + ACP  (cytosol)
   Genes: INITIAL GAP FILLING

79. anteisoheptadecanoyl-1-acylglycerol-3-phosphate O-acyltransferase (rxn10215), EC 2.3.1.51
   fa12coa + 1-anteisoheptadecanoyl-sn-glycerol 3-phosphate -> CoA + 1,2-dianteisoheptadecanoyl-sn-glycerol 3-phosphate  (cytosol)
   Genes: peg.563

80. anteisoheptadecanoyl-phosphatidate cytidylyltransferase (rxn10221), EC 2.7.7.41
   CTP + 1,2-dianteisoheptadecanoyl-sn-glycerol 3-phosphate <-> PPi + CDP-1,2-dianteisoheptadecanoylglycerol  (cytosol)
   Genes: peg.720

81. anteisoheptadecanoyl-CDPdiacylglycerol-serine O-phosphatidyltransferase (rxn10227), EC 2.7.8.8
   L-Serine + CDP-1,2-dianteisoheptadecanoylglycerol -> CMP + H+ + Dianteisoheptadecanoylphosphatidylserine  (cytosol)
   Genes: peg.121

82. anteisoheptadecanoyl-phosphatidylserine decarboxylase (rxn10233), EC 4.1.1.65
   2 H+ + Dianteisoheptadecanoylphosphatidylserine <-> CO2 + Dianteisoheptadecanoylphosphatidylethanolamine  (cytosol)
   Genes: peg.120

83. anteisoheptadecanoyl-CDPdiacylglycerol:sn-glycerol-3-phosphate 3-phosphatidyltransferase (rxn10260), EC 2.7.8.5
   Glycerol-3-phosphate + CDP-1,2-dianteisoheptadecanoylglycerol <-> CMP + Dianteisoheptadecanoylphosphatidylglycerophosphate  (cytosol)
   Genes: peg.454

84. anteisoheptadecanoyl-Phosphatidylglycerophosphate phosphohydrolase (rxn10266), EC 3.1.3.27
   H2O + Dianteisoheptadecanoylphosphatidylglycerophosphate -> Phosphate + H+ + Dianteisoheptadecanoylphosphatidylglycerol  (cytosol)
   Genes: peg.455

85. anteisoheptadecanoyl-cardiolipin synthase (rxn10338)
   2 Dianteisoheptadecanoylphosphatidylglycerol <-> Glycerol + Anteisoheptadecanoylcardiolipin (B. subtilis)  (cytosol)
   Genes: peg.344 or peg.504 or peg.890

86. isohexadecanoyl-cardiolipin synthase (rxn10342)
   2 Diisohexadecanoylphosphatidylglycerol <-> Glycerol + Isohexadecanoylcardiolipin (B. subtilis)  (cytosol)
   Genes: peg.344 or peg.504 or peg.890

87. anteisopentadecanoyl-cardiolipin synthase (rxn10341)
   2 Dianteisopentadecanoylphosphatidylglycerol <-> Glycerol + Anteisopentadecanoylcardiolipin (B. subtilis)  (cytosol)
   Genes: peg.344 or peg.504 or peg.890

88. isopentadecanoyl-cardiolipin synthase (rxn10340)
   2 Diisopentadecanoylphosphatidylglycerol <-> Glycerol + Isopentadecanoylcardiolipin (B. subtilis)  (cytosol)
   Genes: peg.344 or peg.504 or peg.890

89. stearoyl-cardiolipin synthase (rxn10336)
   2 Phosphatidylglycerol dioctadecanoyl <-> Glycerol + Stearoylcardiolipin (B. subtilis)  (cytosol)
   Genes: peg.344 or peg.504 or peg.890

90. isotetradecanoyl-cardiolipin synthase (rxn10339)
   2 Diisotetradecanoylphosphatidylglycerol <-> Glycerol + Isotetradecanoylcardiolipin (B. subtilis)  (cytosol)
   Genes: peg.344 or peg.504 or peg.890

91. myristoyl-cardiolipin synthase (rxn10335)
   2 Phosphatidylglycerol ditetradecanoyl <-> Glycerol + Myristoylcardiolipin (B. subtilis)  (cytosol)
   Genes: peg.344 or peg.504 or peg.890

92. palmitoyl-cardiolipin synthase (rxn10334)
   2 Phosphatidylglycerol dihexadecanoyl <-> Glycerol + Palmitoylcardiolipin (B. subtilis)  (cytosol)
   Genes: peg.344 or peg.504 or peg.890

93. anteisoheptadecanoyl-glycerol-3-phosphate O-acyltransferase (rxn10206), EC 2.3.1.15
   Glycerol-3-phosphate + fa12coa -> CoA + 1-anteisoheptadecanoyl-sn-glycerol 3-phosphate  (cytosol)
   Genes: peg.1164 and peg.686

94. 15-methyl-hexa-decanoyl-ACP:[acyl-carrier-protein] transferase (rxn05454), EC 2.3.1.0
   CoA + 15-methyl-hexa-decanoyl-ACP <-> fa11coa + ACP  (cytosol)
   Genes: INITIAL GAP FILLING

95. isoheptadecanoyl-glycerol-3-phosphate O-acyltransferase (rxn10205), EC 2.3.1.15
   Glycerol-3-phosphate + fa11coa -> CoA + 1-isoheptadecanoyl-sn-glycerol 3-phosphate  (cytosol)
   Genes: peg.1164 and peg.686

96. acetyl-CoA:[acyl-carrier-protein] S-acetyltransferase (rxn05349), EC 2.3.1.38
   Acetyl-CoA + ACP <-> CoA + Acetyl-ACP  (cytosol)
   Genes: GAP FILLING

97. fatty acyl-ACP synthase (n-C8:0ACP), mitochondrial, lumped reaction (rxn09422)
   6 NADPH + 9 H+ + 3 Malonyl-acyl-carrierprotein- + Acetyl-ACP -> 3 H2O + 6 NADP + 3 CO2 + Octanoyl-ACP + 3 ACP  (cytosol)
   Genes: GAP FILLING

98. Octanoyl-[acyl-carrier protein]:malonyl-[acyl-carrier-protein] (rxn05343), EC 2.3.1.41
   H+ + Octanoyl-ACP + Malonyl-acyl-carrierprotein- -> CO2 + 3-oxodecanoyl-acp + ACP  (cytosol)
   Genes: GAP FILLING

99. malonyl-ACP:[acyl-carrier-protein] transferase (rxn05465), EC 2.3.1.0
   Malonyl-CoA + ACP <-> CoA + Malonyl-acyl-carrierprotein-  (cytosol)
   Genes: GAP FILLING

100. 4-methyl-hexanoyl-ACP:malonyl-[acyl-carrier-protein] C-acyltransferase (decarboxylating) (rxn05363), EC 2.3.1.0
   H+ + Malonyl-acyl-carrierprotein- + 4-methyl-hexanoyl-ACP -> CO2 + ACP + 6-methyl-3-oxo-octanoyl-ACP  (cytosol)
   Genes: INITIAL GAP FILLING

101. 6-methyl-3-oxo-octanoyl-ACP:NADP+ oxidoreductase (rxn05364), EC 1.1.1.0
   NADPH + H+ + 6-methyl-3-oxo-octanoyl-ACP <-> NADP + 6-methyl-3-hydroxy-octanoyl-ACP  (cytosol)
   Genes: peg.315 or peg.687

102. 6-methyl-3-hydroxy-octanoyl-ACP hydro-lyase (rxn05365), EC 4.2.1.0
   6-methyl-3-hydroxy-octanoyl-ACP <-> H2O + 6-methyl-trans-oct-2-enoyl-ACP  (cytosol)
   Genes: peg.80

103. 6-methyl-trans-oct-2-enoyl-ACP:NADP+ oxidoreductase (A-specific) (rxn05366), EC 1.3.1.0
   NADPH + H+ + 6-methyl-trans-oct-2-enoyl-ACP -> NADP + 6-methyl-octanoyl-ACP  (cytosol)
   Genes: GAP FILLING

104. 6-methyl-octanoyl-ACP:malonyl-[acyl-carrier-protein] C-acyltransferase (decarboxylating) (rxn05367), EC 2.3.1.0
   H+ + Malonyl-acyl-carrierprotein- + 6-methyl-octanoyl-ACP -> CO2 + ACP + 8-methyl-3-oxo-decanoyl-ACP  (cytosol)
   Genes: INITIAL GAP FILLING

105. 8-methyl-3-oxo-decanoyl-ACP:NADP+ oxidoreductase (rxn05368), EC 1.1.1.0
   NADPH + H+ + 8-methyl-3-oxo-decanoyl-ACP <-> NADP + 8-methyl-3-hydroxy-decanoyl-ACP  (cytosol)
   Genes: peg.315 or peg.687

106. 8-methyl-3-hydroxy-decanoyl-ACP hydro-lyase (rxn05369), EC 4.2.1.0
   8-methyl-3-hydroxy-decanoyl-ACP <-> H2O + 8-methyl-trans-dec-2-enoyl-ACP  (cytosol)
   Genes: peg.80

107. 8-methyl-trans-dec-2-enoyl-ACP:NAD+ oxidoreductase (A-specific) (rxn05435), EC 1.3.1.0
   NADH + H+ + 8-methyl-trans-dec-2-enoyl-ACP -> NAD + 8-methyl-decanoyl-ACP  (cytosol)
   Genes: GAP FILLING

108. 8-methyl-decanoyl-ACP:malonyl-[acyl-carrier-protein] C-acyltransferase (decarboxylating) (rxn05371), EC 2.3.1.0
   H+ + Malonyl-acyl-carrierprotein- + 8-methyl-decanoyl-ACP -> CO2 + ACP + 10-methyl-3-oxo-dodecanoyl-ACP  (cytosol)
   Genes: INITIAL GAP FILLING

109. 10-methyl-3-oxo-dodecanoyl-ACP:NADP+ oxidoreductase (rxn05372), EC 1.1.1.0
   NADPH + H+ + 10-methyl-3-oxo-dodecanoyl-ACP <-> NADP + 10-methyl-3-hydroxy-dodecanoyl-ACP  (cytosol)
   Genes: peg.315 or peg.687

110. 10-methyl-3-hydroxy-dodecanoyl-ACP hydro-lyase (rxn05373), EC 4.2.1.0
   10-methyl-3-hydroxy-dodecanoyl-ACP <-> H2O + 10-methyl-trans-dodec-2-enoyl-ACP  (cytosol)
   Genes: peg.80

111. 10-methyl-trans-dodec-2-enoyl-ACP:NAD+ oxidoreductase (A-specific) (rxn05436), EC 1.3.1.0
   NADH + H+ + 10-methyl-trans-dodec-2-enoyl-ACP -> NAD + 10-methyl-dodecanoyl-ACP  (cytosol)
   Genes: GAP FILLING

112. 10-methyl-dodecanoyl-ACP:malonyl-[acyl-carrier-protein] C-acyltransferase (decarboxylating) (rxn05375), EC 2.3.1.0
   H+ + Malonyl-acyl-carrierprotein- + 10-methyl-dodecanoyl-ACP -> CO2 + ACP + 12-methyl-3-oxo-tetra-decanoyl-ACP  (cytosol)
   Genes: INITIAL GAP FILLING

113. 12-methyl-3-oxo-tetra-decanoyl-ACP:NADP+ oxidoreductase (rxn05376), EC 1.1.1.0
   NADPH + H+ + 12-methyl-3-oxo-tetra-decanoyl-ACP <-> NADP + 12-methyl-3-hydroxy-tetra-decanoyl-ACP  (cytosol)
   Genes: peg.315 or peg.687

114. 12-methyl-3-hydroxy-tetra-decanoyl-ACP hydro-lyase (rxn05377), EC 4.2.1.0
   12-methyl-3-hydroxy-tetra-decanoyl-ACP <-> H2O + 12-methyl-trans-tetra-dec-2-enoyl-ACP  (cytosol)
   Genes: peg.80

115. 12-methyl-trans-tetra-dec-2-enoyl-ACP:NAD+ oxidoreductase (A-specific) (rxn05437), EC 1.3.1.0
   NADH + H+ + 12-methyl-trans-tetra-dec-2-enoyl-ACP -> NAD + 12-methyl-tetra-decanoyl-ACP  (cytosol)
   Genes: GAP FILLING

116. 12-methyl-tetra-decanoyl-ACP:malonyl-[acyl-carrier-protein] C-acyltransferase (decarboxylating) (rxn05379), EC 2.3.1.0
   H+ + Malonyl-acyl-carrierprotein- + 12-methyl-tetra-decanoyl-ACP -> CO2 + ACP + 14-methyl-3-oxo-hexa-decanoyl-ACP  (cytosol)
   Genes: INITIAL GAP FILLING

117. 14-methyl-3-oxo-hexa-decanoyl-ACP:NADP+ oxidoreductase (rxn05380), EC 1.1.1.0
   NADPH + H+ + 14-methyl-3-oxo-hexa-decanoyl-ACP <-> NADP + 14-methyl-3-hydroxy-hexa-decanoyl-ACP  (cytosol)
   Genes: peg.315 or peg.687

118. 14-methyl-3-hydroxy-hexa-decanoyl-ACP hydro-lyase (rxn05381), EC 4.2.1.0
   14-methyl-3-hydroxy-hexa-decanoyl-ACP <-> H2O + 14-methyl-trans-hexa-dec-2-enoyl-ACP  (cytosol)
   Genes: peg.80

119. 14-methyl-trans-hexa-dec-2-enoyl-ACP:NADP+ oxidoreductase (A-specific) (rxn05382), EC 1.3.1.0
   NADPH + H+ + 14-methyl-trans-hexa-dec-2-enoyl-ACP -> NADP + 14-methyl-hexa-decanoyl-ACP  (cytosol)
   Genes: GAP FILLING

120. 5-methyl-hexanoyl-ACP:malonyl-[acyl-carrier-protein] C-acyltransferase (decarboxylating) (rxn05388), EC 2.3.1.0
   H+ + Malonyl-acyl-carrierprotein- + 5-methyl-hexanoyl-ACP -> CO2 + ACP + 7-methyl-3-oxo-octanoyl-ACP  (cytosol)
   Genes: INITIAL GAP FILLING

121. 7-methyl-3-oxo-octanoyl-ACP:NADP+ oxidoreductase (rxn05389), EC 1.1.1.0
   NADPH + H+ + 7-methyl-3-oxo-octanoyl-ACP <-> NADP + 7-methyl-3-hydroxy-octanoyl-ACP  (cytosol)
   Genes: peg.315 or peg.687

122. 7-methyl-3-hydroxy-octanoyl-ACP hydro-lyase (rxn05390), EC 4.2.1.0
   7-methyl-3-hydroxy-octanoyl-ACP <-> H2O + 7-methyl-trans-oct-2-enoyl-ACP  (cytosol)
   Genes: peg.80

123. 7-methyl-trans-oct-2-enoyl-ACP:NADP+ oxidoreductase (A-specific) (rxn05391), EC 1.3.1.0
   NADPH + H+ + 7-methyl-trans-oct-2-enoyl-ACP -> NADP + 7-methyl-octanoyl-ACP  (cytosol)
   Genes: GAP FILLING

124. 7-methyl-octanoyl-ACP:malonyl-[acyl-carrier-protein] C-acyltransferase (decarboxylating) (rxn05392), EC 2.3.1.0
   H+ + Malonyl-acyl-carrierprotein- + 7-methyl-octanoyl-ACP -> CO2 + ACP + 9-methyl-3-oxo-decanoyl-ACP  (cytosol)
   Genes: INITIAL GAP FILLING

125. 9-methyl-3-oxo-decanoyl-ACP:NADP+ oxidoreductase (rxn05393), EC 1.1.1.0
   NADPH + H+ + 9-methyl-3-oxo-decanoyl-ACP <-> NADP + 9-methyl-3-hydroxy-decanoyl-ACP  (cytosol)
   Genes: peg.315 or peg.687

126. 9-methyl-3-hydroxy-decanoyl-ACP hydro-lyase (rxn05394), EC 4.2.1.0
   9-methyl-3-hydroxy-decanoyl-ACP <-> H2O + 9-methyl-trans-dec-2-enoyl-ACP  (cytosol)
   Genes: peg.80

127. 9-methyl-trans-dec-2-enoyl-ACP:NAD+ oxidoreductase (A-specific) (rxn05441), EC 1.3.1.0
   NADH + H+ + 9-methyl-trans-dec-2-enoyl-ACP -> NAD + 9-methyl-decanoyl-ACP  (cytosol)
   Genes: GAP FILLING

128. 9-methyl-decanoyl-ACP:malonyl-[acyl-carrier-protein] C-acyltransferase (decarboxylating) (rxn05396), EC 2.3.1.0
   H+ + Malonyl-acyl-carrierprotein- + 9-methyl-decanoyl-ACP -> CO2 + ACP + 11-methyl-3-oxo-dodecanoyl-ACP  (cytosol)
   Genes: INITIAL GAP FILLING

129. 11-methyl-3-oxo-dodecanoyl-ACP:NADP+ oxidoreductase (rxn05397), EC 1.1.1.0
   NADPH + H+ + 11-methyl-3-oxo-dodecanoyl-ACP <-> NADP + 11-methyl-3-hydroxy-dodecanoyl-ACP  (cytosol)
   Genes: peg.315 or peg.687

130. 11-methyl-3-hydroxy-dodecanoyl-ACP hydro-lyase (rxn05398), EC 4.2.1.0
   11-methyl-3-hydroxy-dodecanoyl-ACP <-> H2O + 11-methyl-trans-dodec-2-enoyl-ACP  (cytosol)
   Genes: peg.80

131. 11-methyl-trans-dodec-2-enoyl-ACP:NADP+ oxidoreductase (A-specific) (rxn05399), EC 1.3.1.0
   NADPH + H+ + 11-methyl-trans-dodec-2-enoyl-ACP -> NADP + 11-methyl-dodecanoyl-ACP  (cytosol)
   Genes: GAP FILLING

132. 11-methyl-dodecanoyl-ACP:malonyl-[acyl-carrier-protein] C-acyltransferase (decarboxylating) (rxn05400), EC 2.3.1.0
   H+ + Malonyl-acyl-carrierprotein- + 11-methyl-dodecanoyl-ACP -> CO2 + ACP + 13-methyl-3-oxo-tetra-decanoyl-ACP  (cytosol)
   Genes: INITIAL GAP FILLING

133. 13-methyl-3-oxo-tetra-decanoyl-ACP:NADP+ oxidoreductase (rxn05401), EC 1.1.1.0
   NADPH + H+ + 13-methyl-3-oxo-tetra-decanoyl-ACP <-> NADP + 13-methyl-3-hydroxy-tetra-decanoyl-ACP  (cytosol)
   Genes: peg.315 or peg.687

134. 13-methyl-3-hydroxy-tetra-decanoyl-ACP hydro-lyase (rxn05402), EC 4.2.1.0
   13-methyl-3-hydroxy-tetra-decanoyl-ACP <-> H2O + 13-methyl-trans-tetra-dec-2-enoyl-ACP  (cytosol)
   Genes: peg.80

135. 13-methyl-trans-tetra-dec-2-enoyl-ACP:NAD+ oxidoreductase (A-specific) (rxn05443), EC 1.3.1.0
   NADH + H+ + 13-methyl-trans-tetra-dec-2-enoyl-ACP -> NAD + 13-methyl-tetra-decanoyl-ACP  (cytosol)
   Genes: GAP FILLING

136. 13-methyl-tetra-decanoyl-ACP:malonyl-[acyl-carrier-protein] C-acyltransferase (decarboxylating) (rxn05404), EC 2.3.1.0
   H+ + Malonyl-acyl-carrierprotein- + 13-methyl-tetra-decanoyl-ACP -> CO2 + ACP + 15-methyl-3-oxo-hexa-decanoyl-ACP  (cytosol)
   Genes: INITIAL GAP FILLING

137. 15-methyl-3-oxo-hexa-decanoyl-ACP:NADP+ oxidoreductase (rxn05405), EC 1.1.1.0
   NADPH + H+ + 15-methyl-3-oxo-hexa-decanoyl-ACP <-> NADP + 15-methyl-3-hydroxy-hexa-decanoyl-ACP  (cytosol)
   Genes: peg.315 or peg.687

138. 15-methyl-3-hydroxy-hexa-decanoyl-ACP hydro-lyase (rxn05406), EC 4.2.1.0
   15-methyl-3-hydroxy-hexa-decanoyl-ACP <-> H2O + 15-methyl-trans-hexa-dec-2-enoyl-ACP  (cytosol)
   Genes: peg.80

139. 15-methyl-trans-hexa-dec-2-enoyl-ACP:NAD+ oxidoreductase (A-specific) (rxn05444), EC 1.3.1.0
   NADH + H+ + 15-methyl-trans-hexa-dec-2-enoyl-ACP -> NAD + 15-methyl-hexa-decanoyl-ACP  (cytosol)
   Genes: GAP FILLING

140. dodecanoyl-[acyl-carrier-protein]:malonyl-[acyl-carrier-protein] (rxn05345), EC 2.3.1.41
   H+ + Dodecanoyl-ACP + Malonyl-acyl-carrierprotein- -> CO2 + 3-oxotetradecanoyl-acp + ACP  (cytosol)
   Genes: GAP FILLING

141. Decanoyl-[acyl-carrier protein]:malonyl-[acyl-carrier-protein] (rxn05348), EC 2.3.1.41
   H+ + Decanoyl-ACP + Malonyl-acyl-carrierprotein- -> CO2 + 3-oxododecanoyl-acp + ACP  (cytosol)
   Genes: GAP FILLING

142. 5-methyl-3-oxo-hexanoyl-ACP:NADP+ oxidoreductase (rxn05385), EC 1.1.1.0
   NADPH + H+ + 5-methyl-3-oxo-hexanoyl-ACP <-> NADP + 5-methyl-3-hydroxy-hexanoyl-ACP  (cytosol)
   Genes: peg.315 or peg.687

143. 5-methyl-3-hydroxy-hexanoyl-ACP hydro-lyase (rxn05386), EC 4.2.1.0
   5-methyl-3-hydroxy-hexanoyl-ACP <-> H2O + 5-methyl-trans-hex-2-enoyl-ACP  (cytosol)
   Genes: peg.80

144. 5-methyl-trans-hex-2-enoyl-ACP:NAD+ oxidoreductase (A-specific) (rxn05439), EC 1.3.1.0
   NADH + H+ + 5-methyl-trans-hex-2-enoyl-ACP -> NAD + 5-methyl-hexanoyl-ACP  (cytosol)
   Genes: GAP FILLING

145. 4-methyl-3-oxo-hexanoyl-ACP:NADP+ oxidoreductase (rxn05360), EC 1.1.1.0
   NADPH + H+ + 4-methyl-3-oxo-hexanoyl-ACP <-> NADP + 4-methyl-3-hydroxy-hexanoyl-ACP  (cytosol)
   Genes: peg.315 or peg.687

146. 4-methyl-3-hydroxy-hexanoyl-ACP hydro-lyase (rxn05361), EC 4.2.1.0
   4-methyl-3-hydroxy-hexanoyl-ACP <-> H2O + 4-methyl-trans-hex-2-enoyl-ACP  (cytosol)
   Genes: peg.80

147. 4-methyl-trans-hex-2-enoyl-ACP:NAD+ oxidoreductase (A-specific) (rxn05433), EC 1.3.1.0
   NADH + H+ + 4-methyl-trans-hex-2-enoyl-ACP -> NAD + 4-methyl-hexanoyl-ACP  (cytosol)
   Genes: GAP FILLING

148. 1-tetradec-7-enoyl-sn-glycerol 3-phosphate O-acyltransferase (n-C14:1) (rxn08085), EC 2.3.1.51
   Tetradecenoyl-ACP + 1-tetradec-7-enoyl-sn-glycerol 3-phosphate -> ACP + 1,2-ditetradec-7-enoyl-sn-glycerol 3-phosphate  (cytosol)
   Genes: peg.563

149. CDP-diacylglycerol synthetase (n-C14:1) (rxn08308), EC 2.7.7.41
   CTP + 1,2-ditetradec-7-enoyl-sn-glycerol 3-phosphate <-> PPi + CDP-1,2-ditetradec-7-enoylglycerol  (cytosol)
   Genes: peg.720

150. Phosphatidylserine syntase (n-C14:1) (rxn09207), EC 2.7.8.8
   L-Serine + CDP-1,2-ditetradec-7-enoylglycerol -> CMP + H+ + phosphatidylserine ditetradec-7-enoyl  (cytosol)
   Genes: peg.121

151. Phosphatidylserine decarboxylase (n-C14:1) (rxn09199), EC 4.1.1.65
   2 H+ + phosphatidylserine ditetradec-7-enoyl <-> CO2 + phosphatidylethanolamine ditetradec-7-enoyl  (cytosol)
   Genes: peg.120

152. Phosphatidylglycerol synthase (n-C14:1) (rxn09110), EC 2.7.8.5
   Glycerol-3-phosphate + CDP-1,2-ditetradec-7-enoylglycerol <-> CMP + Phosphatidylglycerophosphate ditetradec-7-enoyl  (cytosol)
   Genes: peg.454

153. phosphatidylglycerol phosphate phosphatase (n-C14:1) (rxn09103), EC 3.1.3.27
   H2O + Phosphatidylglycerophosphate ditetradec-7-enoyl -> Phosphate + H+ + Phosphatidylglycerol ditetradec-7-enoyl  (cytosol)
   Genes: peg.455

154. glycerol-3-phosphate acyltransferase (C12:0) (rxn08546), EC 2.3.1.15
   Glycerol-3-phosphate + Dodecanoyl-ACP -> ACP + 1-dodecanoyl-sn-glycerol 3-phosphate  (cytosol)
   Genes: peg.1164 and peg.686

155. 1-tetradecanoyl-sn-glycerol 3-phosphate O-acyltransferase (n-C12:0) (rxn08083), EC 2.3.1.51
   Dodecanoyl-ACP + 1-dodecanoyl-sn-glycerol 3-phosphate -> ACP + 1,2-didodecanoyl-sn-glycerol 3-phosphate  (cytosol)
   Genes: peg.563

156. CDP-diacylglycerol synthetase (n-C12:0) (rxn08306), EC 2.7.7.41
   CTP + 1,2-didodecanoyl-sn-glycerol 3-phosphate <-> PPi + CDP-1,2-didodecanoylglycerol  (cytosol)
   Genes: peg.720

157. Phosphatidylglycerol synthase (n-C12:0) (rxn09108), EC 2.7.8.5
   Glycerol-3-phosphate + CDP-1,2-didodecanoylglycerol <-> CMP + Phosphatidylglycerophosphate didodecanoyl  (cytosol)
   Genes: peg.454

158. phosphatidylglycerol phosphate phosphatase (n-C14:0) (rxn09101), EC 3.1.3.27
   H2O + Phosphatidylglycerophosphate didodecanoyl -> Phosphate + H+ + Phosphatidylglycerol didodecanoyl  (cytosol)
   Genes: peg.455

159. Phosphatidylserine syntase (n-C12:0) (rxn09205), EC 2.7.8.8
   L-Serine + CDP-1,2-didodecanoylglycerol -> CMP + H+ + phosphatidylserine didodecanoyl  (cytosol)
   Genes: peg.121

160. Phosphatidylserine decarboxylase (n-C12:0) (rxn09197), EC 4.1.1.65
   2 H+ + phosphatidylserine didodecanoyl <-> CO2 + phosphatidylethanolamine didodecanoyl  (cytosol)
   Genes: peg.120

161. Phosphatidylglycerol synthase (n-C16:1) (rxn09112), EC 2.7.8.5
   Glycerol-3-phosphate + CDP-1,2-dihexadec-9-enoylglycerol <-> CMP + Phosphatidylglycerophosphate dihexadec-9-enoyl  (cytosol)
   Genes: peg.454

162. phosphatidylglycerol phosphate phosphatase (n-C16:1) (rxn09105), EC 3.1.3.27
   H2O + Phosphatidylglycerophosphate dihexadec-9-enoyl -> Phosphate + H+ + Phosphatidylglycerol dihexadec-9-enoyl  (cytosol)
   Genes: peg.455

163. anteisopentadecanoyl-glycerol-3-phosphate O-acyltransferase (rxn10209), EC 2.3.1.15
   Glycerol-3-phosphate + fa4coa -> CoA + 1-anteisopentadecanoyl-sn-glycerol 3-phosphate  (cytosol)
   Genes: peg.1164 and peg.686

164. anteisopentadecanoyl-1-acylglycerol-3-phosphate O-acyltransferase (rxn10218), EC 2.3.1.51
   fa4coa + 1-anteisopentadecanoyl-sn-glycerol 3-phosphate -> CoA + 1,2-dianteisopentadecanoyl-sn-glycerol 3-phosphate  (cytosol)
   Genes: peg.563

165. anteisopentadecanoyl-phosphatidate cytidylyltransferase (rxn10224), EC 2.7.7.41
   CTP + 1,2-dianteisopentadecanoyl-sn-glycerol 3-phosphate <-> PPi + CDP-1,2-dianteisopentadecanoylglycerol  (cytosol)
   Genes: peg.720

166. anteisopentadecanoyl-CDPdiacylglycerol-serine O-phosphatidyltransferase (rxn10230), EC 2.7.8.8
   L-Serine + CDP-1,2-dianteisopentadecanoylglycerol -> CMP + H+ + Dianteisopentadecanoylphosphatidylserine  (cytosol)
   Genes: peg.121

167. anteisopentadecanoyl-phosphatidylserine decarboxylase (rxn10236), EC 4.1.1.65
   2 H+ + Dianteisopentadecanoylphosphatidylserine <-> CO2 + Dianteisopentadecanoylphosphatidylethanolamine  (cytosol)
   Genes: peg.120

168. anteisopentadecanoyl-CDPdiacylglycerol:sn-glycerol-3-phosphate 3-phosphatidyltransferase (rxn10263), EC 2.7.8.5
   Glycerol-3-phosphate + CDP-1,2-dianteisopentadecanoylglycerol <-> CMP + Dianteisopentadecanoylphosphatidylglycerophosphate  (cytosol)
   Genes: peg.454

169. anteisopentadecanoyl-Phosphatidylglycerophosphate phosphohydrolase (rxn10269), EC 3.1.3.27
   H2O + Dianteisopentadecanoylphosphatidylglycerophosphate -> Phosphate + H+ + Dianteisopentadecanoylphosphatidylglycerol  (cytosol)
   Genes: peg.455

170. palmitoyl-glycerol-3-phosphate O-acyltransferase (rxn10202), EC 2.3.1.15
   Glycerol-3-phosphate + Palmitoyl-CoA -> CoA + 1-hexadecanoyl-sn-glycerol 3-phosphate  (cytosol)
   Genes: peg.1164 and peg.686

171. palmitoyl-1-acylglycerol-3-phosphate O-acyltransferase (rxn10211), EC 2.3.1.51
   Palmitoyl-CoA + 1-hexadecanoyl-sn-glycerol 3-phosphate -> CoA + 1,2-dihexadecanoyl-sn-glycerol 3-phosphate  (cytosol)
   Genes: peg.563

172. CDP-diacylglycerol synthetase (n-C16:0) (rxn08309), EC 2.7.7.41
   CTP + 1,2-dihexadecanoyl-sn-glycerol 3-phosphate <-> PPi + CDP-1,2-dihexadecanoylglycerol  (cytosol)
   Genes: peg.720

173. Phosphatidylserine syntase (n-C16:0) (rxn09208), EC 2.7.8.8
   L-Serine + CDP-1,2-dihexadecanoylglycerol -> CMP + H+ + phosphatidylserine dihexadecanoyl  (cytosol)
   Genes: peg.121

174. Phosphatidylserine decarboxylase (n-C16:0) (rxn09200), EC 4.1.1.65
   2 H+ + phosphatidylserine dihexadecanoyl <-> CO2 + phosphatidylethanolamine dihexadecanoyl  (cytosol)
   Genes: peg.120

175. Phosphatidylglycerol synthase (n-C16:0) (rxn09111), EC 2.7.8.5
   Glycerol-3-phosphate + CDP-1,2-dihexadecanoylglycerol <-> CMP + Phosphatidylglycerophosphate dihexadecanoyl  (cytosol)
   Genes: peg.454

176. phosphatidylglycerol phosphate phosphatase (n-C16:0) (rxn09104), EC 3.1.3.27
   H2O + Phosphatidylglycerophosphate dihexadecanoyl -> Phosphate + H+ + Phosphatidylglycerol dihexadecanoyl  (cytosol)
   Genes: peg.455

177. 1-hexadecanoyl-sn-glycerol 3-phosphate O-acyltransferase (n-C16:0) (rxn08086), EC 2.3.1.51
   Palmitoyl-ACP + 1-hexadecanoyl-sn-glycerol 3-phosphate -> ACP + 1,2-dihexadecanoyl-sn-glycerol 3-phosphate  (cytosol)
   Genes: peg.563

178. Phosphatidylglycerol synthase (n-C18:0) (rxn09113), EC 2.7.8.5
   Glycerol-3-phosphate + CDP-1,2-dioctadecanoylglycerol <-> CMP + Phosphatidylglycerophosphate dioctadecanoyl  (cytosol)
   Genes: peg.454

179. phosphatidylglycerol phosphate phosphatase (n-C18:0) (rxn09106), EC 3.1.3.27
   H2O + Phosphatidylglycerophosphate dioctadecanoyl -> Phosphate + H+ + Phosphatidylglycerol dioctadecanoyl  (cytosol)
   Genes: peg.455

180. glycerol-3-phosphate acyltransferase (C18:0) (rxn08551), EC 2.3.1.15
   Glycerol-3-phosphate + Octadecanoyl-ACP -> ACP + 1-octadecanoyl-sn-glycerol 3-phosphate  (cytosol)
   Genes: peg.1164 and peg.686

181. 1-octadecanoyl-sn-glycerol 3-phosphate O-acyltransferase (n-C18:0) (rxn08088), EC 2.3.1.51
   Octadecanoyl-ACP + 1-octadecanoyl-sn-glycerol 3-phosphate -> ACP + 1,2-dioctadecanoyl-sn-glycerol 3-phosphate  (cytosol)
   Genes: peg.563

182. CDP-diacylglycerol synthetase (n-C18:0) (rxn08311), EC 2.7.7.41
   CTP + 1,2-dioctadecanoyl-sn-glycerol 3-phosphate <-> PPi + CDP-1,2-dioctadecanoylglycerol  (cytosol)
   Genes: peg.720

183. Phosphatidylserine syntase (n-C18:0) (rxn09210), EC 2.7.8.8
   L-Serine + CDP-1,2-dioctadecanoylglycerol -> CMP + H+ + phosphatidylserine dioctadecanoyl  (cytosol)
   Genes: peg.121

184. Phosphatidylserine decarboxylase (n-C18:0) (rxn09202), EC 4.1.1.65
   2 H+ + phosphatidylserine dioctadecanoyl <-> CO2 + phosphatidylethanolamine dioctadecanoyl  (cytosol)
   Genes: peg.120

185. stearoyl-1-acylglycerol-3-phosphate O-acyltransferase (rxn10213), EC 2.3.1.51
   strcoa + 1-octadecanoyl-sn-glycerol 3-phosphate -> CoA + 1,2-dioctadecanoyl-sn-glycerol 3-phosphate  (cytosol)
   Genes: peg.563

186. glycerol-3-phosphate acyltransferase (C14:0) (rxn08547), EC 2.3.1.15
   Glycerol-3-phosphate + Myristoyl-ACP -> ACP + 1-tetradecanoyl-sn-glycerol 3-phosphate  (cytosol)
   Genes: peg.1164 and peg.686

187. 1-tetradecanoyl-sn-glycerol 3-phosphate O-acyltransferase (n-C14:0) (rxn08084), EC 2.3.1.51
   Myristoyl-ACP + 1-tetradecanoyl-sn-glycerol 3-phosphate -> ACP + 1,2-ditetradecanoyl-sn-glycerol 3-phosphate  (cytosol)
   Genes: peg.563

188. CDP-diacylglycerol synthetase (n-C14:0) (rxn08307), EC 2.7.7.41
   CTP + 1,2-ditetradecanoyl-sn-glycerol 3-phosphate <-> PPi + CDP-1,2-ditetradecanoylglycerol  (cytosol)
   Genes: peg.720